84135.157 (emmamglass/ProbioticsAndWomensHealth): Glyoxylate and dicarboxylate metabolism
Organism: Gemella sanguinis
4 reactions and 4 genes.
The model file names no subsystems; reactions are grouped by the subsystem or pathway that their identifiers have in BiGG, VMH, KEGG or MetaCyc, so a group may be only a fragment of its pathway.
The model names genes by KEGG entries, such as gsa:FOC50_02770. These are probably homologs, not this organism's own genes.

1. Glycolaldehyde Dehydrogenase, EC 1.2.1.21
   Glycolaldehyde + H2O + NAD => Glycolate + NADH + 2 H+  (cytosol)
   Genes: gsa:FOC50_02770

2. Phosphoglycolate Phosphatase, Glyoxysomal, EC 3.1.3.18
   2-Phosphoglycolate + H2O => Phosphate + Glycolate  (cytosol)
   Genes: psab:PSAB_17015

3. Nad+ Oxidoreductase, EC 1.17.1.9, 1.2.1.2
   NAD + Formate => NADH + CO2  (cytosol)
   Genes: tos:Theos_1375

4. Aminomethyltransferase, EC 1.4.4.2, 1.8.1.4, 2.1.2.10
   NAD + Glycine + Tetrahydrofolate <=> NADH + CO2 + NH3 + 5-10-Methylenetetrahydrofolate  (cytosol)
   Genes: gsa:FOC50_05850